1121088.10 (emmamglass/ProbioticsAndWomensHealth): Glutathione metabolism
Organism: Heyndrickxia coagulans DSM 1 = ATCC 7050
7 reactions and 9 genes.
The model file names no subsystems; reactions are grouped by the subsystem or pathway that their identifiers have in BiGG, VMH, KEGG or MetaCyc, so a group may be only a fragment of its pathway.
Gene identifiers with a prefix, such as bcoa:BF29_3200, appear to be sequence matches in KEGG and can belong to other species.

1. (5-Glutamyl)-peptide:amino-acid 5-glutamyltransferase (rxn11997_c), EC 2.3.2.2
   R-S-Glutathione + H2O <=> R-S-Cysteinylglycine + L-Glutamate  (cytosol)
   Genes: bcoa:BF29_3200

2. Glutathione Gamma-Glutamylaminopeptidase (rxn33431_c), EC 2.3.2.2, 3.4.19.13
   H2O + GSH <=> L-Glutamate + Cys-Gly  (cytosol)
   Genes: bcoa:BF29_3200

3. L-cysteinylglycine dipeptidase (rxn32991_c), EC 3.4.11.1, 3.4.11.2, 3.4.11.23
   Cys-Gly + H2O <=> L-Cysteine + Glycine  (cytosol)
   Genes: roc:HF520_11365 or tid:Thein_1728 or bcoa:BF29_1266

4. Cytosol Aminopeptidase (rxn31689_c), EC 3.4.11.1, 3.4.11.2, 3.4.11.23
   R-S-Cysteinylglycine + H2O <=> R-S-Alanine + Glycine  (cytosol)
   Genes: roc:HF520_11365 or tid:Thein_1728 or bcoa:BF29_1266

5. Glutathione:L-Amino-Acid 5-Glutamyltransferase (rxn05952_c), EC 2.3.2.2
   L-Amino acid + GSH <=> (5-L-Glutamyl)-L-amino acid + Cys-Gly  (cytosol)
   Genes: bcoa:BF29_3200

6. Isocitrate Dehydrogenase (Nadp+) (rxn33806_c), EC 1.1.1.42
   NADP + Isocitrate => NADPH + CO2 + 2-Oxoglutarate  (cytosol)
   Genes: bck:BCO26_1963

7. GLUTATHIONE PEROXIDASE 6 (rxn33349_c), EC 1.11.1.9
   H2O2 + 2 GSH => 2 H2O + Oxidized glutathione  (cytosol)
   Genes: bcoa:BF29_1700 or mboi:DQF64_10845 or mro:MROS_2105 or bxy:BXY_30850